KBase model GCF_000247715.1: Carotenoid biosynthesis
Organism: Gordonia polyisoprenivorans VH2
3 reactions and 1 gene.
The model file names no subsystems; reactions are grouped by the subsystem or pathway that their identifiers have in BiGG, VMH, KEGG or MetaCyc, so a group may be only a fragment of its pathway.

- 2 Geranylgeranyl diphosphate → PPi + H+ + Prephytoene diphosphate in the cytosol. Geranylgeranyl-diphosphate:geranylgeranyl-diphosphate geranylgeranyltransferase (EC 2.5.1.32, 2.5.1.99), encoded by GPOL_RS24220.
- Prephytoene diphosphate → PPi + H+ + 15-cis-Phytoene in the cytosol. prephytoene diphosphate:geranylgeranyl-diphosphate geranylgeranyltransferase (EC 2.5.1.32), encoded by GPOL_RS24220.
- Prephytoene diphosphate → PPi + H+ + Phytoene in the cytosol. prephytoene diphosphate:geranylgeranyl-diphosphate geranylgeranyltransferase (EC 2.5.1.32), encoded by GPOL_RS24220.